MCF-7 (SysBioChalmers/EnzymeConstrained_humanModels): Vitamin E metabolism
Organism: Homo sapiens
25 reactions and 32 genes.

1. HMR_6434
   9-carboxy-alpha-tocotrienol + ATP + CoA + 3 H+ + H2O + NAD+ + O2 → 7-carboxy-alpha-tocotrienol + AMP + H2O2 + NADH + PPi + propanoyl-CoA  (mitochondria)

2. (arm) (arm_HMR_6435)
   7-carboxy-alpha-tocotrienol + ATP + CoA + 3 H+ + H2O + NAD+ + O2 → pmet_HMR_6435  (mitochondria)
   Genes: ACAA1 or HSD17B10 or HADHA or ACOX3 or ACOT7 or ACOT8 or DECR1 or ACOT2 or ECHS1 or SLC27A1 or HSD17B4 or HADHB or HADH or SLC27A2 or SLC27A3 or AASDH or ACOX1 or ACSF2 or SLC27A4 or ACAA2 or ECI1 or ACSF3 or ACOT4 or ACOT1 or ECI2 or AMACR or DECR2

3. HMR_6447
   13-carboxy-gamma-tocotrienol + ATP + CoA + 3 H+ + H2O + NAD+ + O2 → 11-carboxy-gamma-tocotrienol + AMP + H2O2 + NADH + PPi + propanoyl-CoA  (mitochondria)

4. (arm) (arm_HMR_6448)
   11-carboxy-gamma-tocotrienol + ATP + CoA + H+ + H2O + NAD+ + O2 → pmet_HMR_6448  (mitochondria)
   Genes: ACAA1 or HSD17B10 or HADHA or ACOX3 or ACOT7 or ACOT8 or DECR1 or ACOT2 or ECHS1 or SLC27A1 or HSD17B4 or HADHB or HADH or SLC27A2 or SLC27A3 or AASDH or ACOX1 or ACSF2 or SLC27A4 or ACAA2 or ECI1 or ACSF3 or ACOT4 or ACOT1 or ECI2 or AMACR or DECR2

5. HMR_6470
   13-carboxy-gamma-tocopherol + ATP + CoA + H+ + H2O + NAD+ + O2 → 11-carboxy-gamma-chromanol + AMP + H2O2 + NADH + PPi + propanoyl-CoA  (mitochondria)

6. (arm) (arm_HMR_6471)
   11-carboxy-gamma-chromanol + ATP + CoA + H+ + H2O + NAD+ + O2 → pmet_HMR_6471  (mitochondria)
   Genes: ACAA1 or HSD17B10 or HADHA or ACOX3 or ACOT7 or ACOT8 or ACOT2 or ECHS1 or SLC27A1 or HSD17B4 or HADHB or HADH or SLC27A2 or SLC27A3 or AASDH or ACOX1 or ACSF2 or SLC27A4 or ACAA2 or ACSF3 or ACOT4 or ACOT1 or AMACR

7. (arm) (arm_HMR_6426)
   alpha-tocotrienol + H+ + NADPH + O2 → pmet_HMR_6426  (cytosol)
   Genes: CYP4F11 or CYP4F22

8. (arm) (arm_HMR_6428)
   13-hydroxy-alpha-tocotrienol + NADPH + O2 → pmet_HMR_6428  (cytosol)
   Genes: CYP4F11 or CYP4F22

9. (arm) (arm_HMR_6432)
   13-carboxy-alpha-tocotrienol + ATP + CoA + 3 H+ + H2O + NAD+ + O2 → pmet_HMR_6432  (mitochondria)
   Genes: ACAA1 or HSD17B10 or HADHA or ACOX3 or ACOT7 or ACOT8 or ACOT2 or ECHS1 or SLC27A1 or HSD17B4 or HADHB or HADH or SLC27A2 or SLC27A3 or AASDH or ACOX1 or ACSF2 or SLC27A4 or ACAA2 or ACSF3 or ACOT4 or ACOT1 or AMACR

10. (arm) (arm_HMR_6433)
   11-carboxy-alpha-tocotrienol + ATP + CoA + H+ + H2O + NAD+ + O2 → pmet_HMR_6433  (mitochondria)
   Genes: ACAA1 or HSD17B10 or HADHA or ACOX3 or ACOT7 or ACOT8 or DECR1 or ACOT2 or ECHS1 or SLC27A1 or HSD17B4 or HADHB or HADH or SLC27A2 or SLC27A3 or AASDH or ACOX1 or ACSF2 or SLC27A4 or ACAA2 or ECI1 or ACSF3 or ACOT4 or ACOT1 or ECI2 or AMACR or DECR2

11. (arm) (arm_HMR_6436)
   5-carboxy-alpha-chromanol + ATP + CoA + H+ + H2O + NAD+ + O2 → pmet_HMR_6436  (mitochondria)
   Genes: ACAA1 or HSD17B10 or HADHA or ACOX3 or ACOT7 or ACOT8 or ACOT2 or ECHS1 or SLC27A1 or HSD17B4 or HADHB or HADH or SLC27A2 or SLC27A3 or AASDH or ACOX1 or ACSF2 or SLC27A4 or ACAA2 or ACSF3 or ACOT4 or ACOT1 or AMACR

12. (arm) (arm_HMR_6441)
   gamma-tocotrienol + H+ + NADPH + O2 → pmet_HMR_6441  (cytosol)
   Genes: CYP4F11 or CYP4F22

13. (arm) (arm_HMR_6443)
   13-hydroxy-gamma-tocotrienol + NADPH + O2 → pmet_HMR_6443  (cytosol)
   Genes: CYP4F11 or CYP4F22

14. (arm) (arm_HMR_6450)
   9-carboxy-gamma-tocotrienol + ATP + CoA + 3 H+ + H2O + NAD+ + O2 → pmet_HMR_6450  (mitochondria)
   Genes: ACAA1 or HSD17B10 or HADHA or ACOX3 or ACOT7 or ACOT8 or ACOT2 or ECHS1 or SLC27A1 or HSD17B4 or HADHB or HADH or SLC27A2 or SLC27A3 or AASDH or ACOX1 or ACSF2 or SLC27A4 or ACAA2 or ACSF3 or ACOT4 or ACOT1 or AMACR

15. (arm) (arm_HMR_6451)
   7-carboxy-gamma-tocotrienol + ATP + CoA + 3 H+ + H2O + NAD+ + O2 → pmet_HMR_6451  (mitochondria)
   Genes: ACAA1 or HSD17B10 or HADHA or ACOX3 or ACOT7 or ACOT8 or DECR1 or ACOT2 or ECHS1 or SLC27A1 or HSD17B4 or HADHB or HADH or SLC27A2 or SLC27A3 or AASDH or ACOX1 or ACSF2 or SLC27A4 or ACAA2 or ECI1 or ACSF3 or ACOT4 or ACOT1 or ECI2 or AMACR or DECR2

16. (arm) (arm_HMR_6453)
   5-carboxy-gamma-chromanol + ATP + CoA + H+ + H2O + NAD+ + O2 → pmet_HMR_6453  (mitochondria)
   Genes: ACAA1 or HSD17B10 or HADHA or ACOX3 or ACOT7 or ACOT8 or ACOT2 or ECHS1 or SLC27A1 or HSD17B4 or HADHB or HADH or SLC27A2 or SLC27A3 or AASDH or ACOX1 or ACSF2 or SLC27A4 or ACAA2 or ACSF3 or ACOT4 or ACOT1 or AMACR

17. (arm) (arm_HMR_6464)
   gamma-tocopherol + H+ + NADPH + O2 → pmet_HMR_6464  (cytosol)
   Genes: CYP4F11 or CYP4F22

18. (arm) (arm_HMR_6466)
   13-hydroxy-gamma-tocopherol + NADPH + O2 → pmet_HMR_6466  (cytosol)
   Genes: CYP4F11 or CYP4F22

19. (arm) (arm_HMR_6472)
   9-carboxy-gamma-chromanol + ATP + CoA + H+ + H2O + NAD+ + O2 → pmet_HMR_6472  (mitochondria)
   Genes: ACAA1 or HSD17B10 or HADHA or ACOX3 or ACOT7 or ACOT8 or ACOT2 or ECHS1 or SLC27A1 or HSD17B4 or HADHB or HADH or SLC27A2 or SLC27A3 or AASDH or ACOX1 or ACSF2 or SLC27A4 or ACAA2 or ACSF3 or ACOT4 or ACOT1 or AMACR

20. (arm) (arm_HMR_6473)
   7-carboxy-gamma-chromanol + ATP + CoA + H+ + H2O + NAD+ + O2 → pmet_HMR_6473  (mitochondria)
   Genes: ACAA1 or HSD17B10 or HADHA or ACOX3 or ACOT7 or ACOT8 or ACOT2 or ECHS1 or SLC27A1 or HSD17B4 or HADHB or HADH or SLC27A2 or SLC27A3 or AASDH or ACOX1 or ACSF2 or SLC27A4 or ACAA2 or ACSF3 or ACOT4 or ACOT1 or AMACR

21. (No1) (HMR_6496No1)
   alpha-CEHC-glucuronide [cytosol] + H2O [cytosol] + 1.00644e-06 prot_P08236 [extracellular] → 3-carboxy-alpha-chromanol [cytosol] + glucuronate [cytosol]
   Genes: GUSB

22. (arm) (arm_HMR_6495)
   3-carboxy-alpha-chromanol + UDP-glucuronate → pmet_HMR_6495  (cytosol)
   Genes: UGT2B15 or UGT2B17

23. (reversible) (No1) (HMR_6492_REVNo1)
   gamma-carboxyethyl-hydroxychroman [cytosol] + glucuronate [cytosol] + 1.00644e-06 prot_P08236 [extracellular] → gamma-CEHC-glucuronide [cytosol] + H2O [cytosol]
   Genes: GUSB

24. (No1) (HMR_6492No1)
   gamma-CEHC-glucuronide [cytosol] + H2O [cytosol] + 1.00644e-06 prot_P08236 [extracellular] → gamma-carboxyethyl-hydroxychroman [cytosol] + glucuronate [cytosol]
   Genes: GUSB

25. (arm) (arm_HMR_6490)
   gamma-carboxyethyl-hydroxychroman + UDP-glucuronate → pmet_HMR_6490  (cytosol)
   Genes: UGT2B15 or UGT2B17